Pathway: Biosynthesis of various antibiotics - Clostridium beijerinckii NCIMB 14988
KEGG pathway cbei00998
Organism: Clostridium beijerinckii NCIMB 14988 (Prokaryotes > Bacteria > Clostridia > Clostridium)
Genes are placed on KEGG's reference pathway by orthology. The organism may not use every step.
Class: Metabolism > Biosynthesis of other secondary metabolites

Reactions:
- Phosphoenolpyruvate <=> 3-Phosphonopyruvate (R00661, EC 5.4.2.9). Catalysed by phosphoenolpyruvate phosphomutase / 2-hydroxyethylphosphonate cytidylyltransferase: LF65_04862.
- 3-Phosphonopyruvate => Phosphonoacetaldehyde. 3-Phosphonopyruvate <=> Phosphonoacetaldehyde + CO2 (R04053, EC 4.1.1.82). Catalysed by phosphonopyruvate decarboxylase: LF65_04861.
- 2-Hydroxyethylphosphonate => Cytidine 5'-{[hydroxy(2-hydroxyethyl)phosphonoyl]phosphate}. 2-Hydroxyethylphosphonate + CTP <=> Cytidine 5'-{[hydroxy(2-hydroxyethyl)phosphonoyl]phosphate} + Diphosphate (R12498, EC 2.7.7.104). Catalysed by phosphoenolpyruvate phosphomutase / 2-hydroxyethylphosphonate cytidylyltransferase: LF65_04862.
